One subsystem of CHCC10675 (Chrats-Melkonian/mi_cheese), a genome-scale metabolic model of an organism or community that the file does not name: 4 reactions and 4 genes.
The model file names no subsystems; reactions are grouped by the subsystem or pathway that their identifiers have in BiGG, VMH, KEGG or MetaCyc, so a group may be only a fragment of its pathway.

1. Glutamine synthetase, EC 6.3.1.2
   ATP + L-Glutamate + Ammonium => ADP + L-Glutamine + H+ + Phosphate  (cytosol)
   Genes: CHCC10675_ID_1_39

2. Glutamate synthase  NADH2, EC 1.4.1.14
   2-Oxoglutarate + L-Glutamine + H+ + NADH => 2 L-Glutamate + NAD+  (cytosol)
   Genes: CHCC10675_ID_45_33

3. Glutamate Decarboxylase, EC 4.1.1.15
   L-Glutamate + H+ => 4-Aminobutanoate + CO2  (cytosol)
   Genes: CHCC10675_ID_45_38

4. Glutamate synthase (NADPH), EC 1.4.1.13
   2-Oxoglutarate + L-Glutamine + H+ + NADPH => 2 L-Glutamate + NADP+  (cytosol)
   Genes: CHCC10675_ID_45_34 or (CHCC10675_ID_45_33 and CHCC10675_ID_45_34)

Genes: CHCC10675_ID_1_39, CHCC10675_ID_45_38, CHCC10675_ID_45_33, CHCC10675_ID_45_34

Subsystem: Glutamate metabolism